AGORA2 Bacillus cereus VD214: Exchange/demand reaction
Organism: Bacillus cereus VD214
204 reactions and 132 genes.

- ATP + H2O → ADP + H+ + phosphate in the cytosol. Demand for ATP, Cytosolic, no gene assigned.
- → DNA replication in the cytosol. DNA replication, encoded by (IKI_RS18820 or WP_000528231.1) and IKI_RS00070 and IKI_RS24870 and IKI_RS17590 and unknown gene and (IKI_RS15875 or IKI_RS04990 or IKI_RS09025) and (WP_001286961.1 or IKI_RS16425 or WP_000520756.1) and (IKI_RS10610 or IKI_RS24785) and IKI_RS16605 and (IKI_RS24805 or WP_001282862.1) and IKI_RS14800 and (IKI_RS10215 or IKI_RS20170) and unknown gene and (IKI_RS17585 or WP_000375175.1) and IKI_RS18965 and IKI_RS16500 and (IKI_RS24700 or IKI_RS08280 or WP_000981965.1 or WP_000982002.1) and IKI_RS24780 and IKI_RS26285 and (WP_000435980.1 or IKI_RS24800) and IKI_RS26280 and IKI_RS20295 and IKI_RS14795.
- → Protein biosynthesis in the cytosol. Protein biosynthesis, encoded by IKI_RS25330 and IKI_RS20550 and IKI_RS25110 and (IKI_RS00915 or IKI_RS24905) and IKI_RS20085 and IKI_RS16550 and IKI_RS26350 and IKI_RS24680 and (IKI_RS19060 or IKI_RS18685) and IKI_RS16460 and IKI_RS25320 and IKI_RS25385 and (WP_000598797.1 or IKI_RS16595) and IKI_RS20080 and (IKI_RS08345 or IKI_RS19350) and IKI_RS25370 and IKI_RS00035 and IKI_RS20075 and IKI_RS25325 and IKI_RS24775 and IKI_RS20145 and IKI_RS25360 and IKI_RS25295 and IKI_RS16300 and IKI_RS20150 and IKI_RS25430 and (IKI_RS20160 or IKI_RS09075) and (IKI_RS25040 or WP_000655435.1) and IKI_RS26345 and IKI_RS16480 and IKI_RS25240 and IKI_RS25300 and IKI_RS25350 and IKI_RS16880 and IKI_RS25230 and IKI_RS25270 and IKI_RS25180 and IKI_RS25420 and IKI_RS19355 and IKI_RS19635 and IKI_RS19560 and IKI_RS25315 and IKI_RS25455 and IKI_RS25380 and IKI_RS26355 and IKI_RS25290 and IKI_RS25460 and IKI_RS25355 and unknown genes and IKI_RS19570 and IKI_RS25285 and IKI_RS24705 and IKI_RS19280 and (IKI_RS08315 or IKI_RS24135) and IKI_RS24695 and IKI_RS25410 and IKI_RS16395 and IKI_RS20995 and IKI_RS25345 and (IKI_RS13630 or IKI_RS03320) and IKI_RS25340 and IKI_RS25375 and (IKI_RS08330 or IKI_RS16740) and IKI_RS25190 and IKI_RS18895 and IKI_RS25265 and IKI_RS25305 and IKI_RS25235 and (IKI_RS20575 or IKI_RS22590) and unknown gene and IKI_RS25310 and IKI_RS18960 and IKI_RS25365 and IKI_RS23990 and IKI_RS25415 and IKI_RS25335.
- → RNA transcription in the cytosol. RNA transcription, encoded by IKI_RS05120 and unknown gene and IKI_RS24640 and unknown gene and (WP_000764067.1 or IKI_RS18815) and IKI_RS25250 and IKI_RS16340 and IKI_RS25255 and IKI_RS25425 and IKI_RS24635 and (IKI_RS24770 or WP_000728890.1) and IKI_RS16465 and (WP_001146877.1 or IKI_RS16505).
Boundary reactions, cytosol, leaves the system: 2-(Hydroxymethyl)phenol; 4-Hydroxy-benzyl alcohol; 5-deoxyribose; 5-Methylthio-D-ribose; S-Adenosyl-4-methylthio-2-oxobutanoate; Hydroquinone; Sodium; Biotin; 5-Deoxyadenosine; teichuronic acid (GlcA + GalNac, 45 repeating unit); [ThiS protein].
Boundary reactions, cytosol, both ways: 4,5-dihydroxy-2,3-pentanedione; Produced biomass; Peptidoglycan polymer (n-1 subunits); Sulfur; Thiocarboxy-[ThiS protein].
Boundary reactions, extracellular space, both ways: 2-Hydroxyphenylacetate; 2-Oxobutanoate; 4-Aminobutanoate; 5-Aminosalicylic Acid (Mesalamine); 5-Fluorouracil; 7-Aminoclonazepam; chenodeoxycholate; L-cysteate(1-); Tyr-194 of apo-glycogenin protein (primer for glycogen synthesis); Acetate; N-Acetyl-5-Aminosalicylic Acid; Acetoacetate; Acetaldehyde; N-acetyl-D-glucosamine; N-Acetylisoniazid; (R)-Acetoin; Adenosine; Adenosylcobalamin; 2-Oxoglutarate; L-alanine; L-alanyl-L-aspartate; L-alanyl-L-glutamine; L-alanyl-L-glutamate; L-alanylglycine; L-alanyl-L-histidine; L-alanyl-L-leucine; L-alanyl-L-threonine; 7-Amino Nitrozepam; L-arabinose; Arbutin; L-arginine; Arsenobetaine; L-asparagine; arsenite; arsenate; L-aspartate; (R)-3-hydroxybutyrate; R R 2 3 Butanediol; Biotin; Butyrate; butanesulfonate; benzoate; Benzamide; calcium(2+); Cadmium; cellobiose; L-cysteinylglycine; Chloramphenicol; Choline; Cholate; Citrate; Chloride; Carbon dioxide; Co2+; crotonobetaine; Cu2+; L-cysteine; Clonazepam; deoxycholic acid; Dextrin; Gemcitabine; 2,2-Difluorodeoxyuridine; glycochenodeoxycholate; 2-deoxy-D-ribose; ethanesulfonate; Ethanol; 5-Fluorocytosine; Fe2+; Fe3+; Ferrichrome; Folate; Formate; D-Fructose; galactitol; D-Glucosamine; gamma-butyrobetaine; glycolaldehyde; glycocholate; D-glucose; D-gluconate; L-glutamine; L-glutamate; Glycine; Glycyl-L-asparagine; Glycyl-L-aspartate; glycine betaine; Glycerol; Glycerol 3-phosphate; Gly-Cys; Glycyl-L-glutamine; Glycyl-L-glutamate; glycogen, structure 2 (glycogenin-1,6-{7[1,4-Glc], 4[1,4-Glc]}); glycogen, structure 4 (glycogenin-1,6-{2[1,4-Glc], [1,4-Glc]}); glycogen, structure 5 (glycogenin-2[1,4-Glc]); Glycylleucine; Glycyl-L-methionine; Glycylphenylalanine; Glycylproline; Glycyl-L-tyrosine; proton; Water; Hydrogen sulfide; hexanesulfonate; Hg2+; L-histidine; Hypoxanthine; L-isoleucine; Isethionic acid; Isoniazid; potassium; Kestose (2 fru, 1 glc inulin-type fructo-oligosaccharide); Kestopentaose (4 fru, 1 glc inulin-type fructo-oligosaccharide); Kestotetraose (3 fru, 1 glc inulin-type fructo-oligosaccharide); D-lactate; L-lactate; L-leucine; L-lysine; Maltose; Maltohexaose; maltotriose; D-Mannose; methanol; D-Methionine; L-methionine; L-methionyl-L-alanine; L-methionine-R-sulfoxide; L-Methionine Sulfoxide; magnesium; Mn2+; D-Mannitol; Molybdate; 3-(n-Morpholino)Propanesulfonic Acid; Menaquinone 7; Menaquinone 8; methanesulfonate; Sodium; Nicotinate; Nitrosochloramphenicol; Ammonium; NMN; Nitrite; Nitrate; Nitrazepam, Benzalin, Neozepam; O2; Ornithine; Orotate; oxalate(2-); Lead; L-phenylalanine; Protoheme.
Boundary reactions, extracellular space, both ways: hydrogenphosphate; Pimelate; (R)-Pantothenate; Diphosphate; L-proline; Putrescine; Pyruvate; R406; R788 (Fostamatinib); D-ribose; Riboflavin; Salicin; D-glucitol; L-serine; sulfate; Spermidine; starch, structure 1 (1,6-{7[1,4-Glc], 4[1,4-Glc]}); starch, structure 2 (1,6-{2[1,4-Glc], [1,4-Glc]}); Succinate; Sucrose; sulfoacetate; Taurine; taurocholate; taurochenodeoxycholate; Taurodeoxycholic acid; Thiamin; L-threonine; Trehalose; L-tryptophan; L-tyrosine; uracil; L-valine; Xanthine; Zinc.

Genes: IKI_RS18820, WP_000528231.1, IKI_RS00070, IKI_RS24870, IKI_RS17590, IKI_RS15875, IKI_RS04990, IKI_RS09025, WP_001286961.1, IKI_RS16425, WP_000520756.1, IKI_RS10610, IKI_RS24785, IKI_RS16605, IKI_RS24805, WP_001282862.1, IKI_RS14800, IKI_RS10215, IKI_RS20170, IKI_RS17585, WP_000375175.1, IKI_RS18965, IKI_RS16500, IKI_RS24700, IKI_RS08280, WP_000981965.1, WP_000982002.1, IKI_RS24780, IKI_RS26285, WP_000435980.1, IKI_RS24800, IKI_RS26280, IKI_RS20295, IKI_RS14795, IKI_RS25330, IKI_RS20550, IKI_RS25110, IKI_RS00915, IKI_RS24905, IKI_RS20085, IKI_RS16550, IKI_RS26350, IKI_RS24680, IKI_RS19060, IKI_RS18685, IKI_RS16460, IKI_RS25320, IKI_RS25385, WP_000598797.1, IKI_RS16595, IKI_RS20080, IKI_RS08345, IKI_RS19350, IKI_RS25370, IKI_RS00035, IKI_RS20075, IKI_RS25325, IKI_RS24775, IKI_RS20145, IKI_RS25360, IKI_RS25295, IKI_RS16300, IKI_RS20150, IKI_RS25430, IKI_RS20160, IKI_RS09075, IKI_RS25040, WP_000655435.1, IKI_RS26345, IKI_RS16480, IKI_RS25240, IKI_RS25300, IKI_RS25350, IKI_RS16880, IKI_RS25230, IKI_RS25270, IKI_RS25180, IKI_RS25420, IKI_RS19355, IKI_RS19635, IKI_RS19560, IKI_RS25315, IKI_RS25455, IKI_RS25380, IKI_RS26355, IKI_RS25290, IKI_RS25460, IKI_RS25355, IKI_RS19570, IKI_RS25285, IKI_RS24705, IKI_RS19280, IKI_RS08315, IKI_RS24135, IKI_RS24695, IKI_RS25410, IKI_RS16395, IKI_RS20995, IKI_RS25345, IKI_RS13630, IKI_RS03320, IKI_RS25340, IKI_RS25375, IKI_RS08330, IKI_RS16740, IKI_RS25190, IKI_RS18895, IKI_RS25265, IKI_RS25305, IKI_RS25235, IKI_RS20575, IKI_RS22590, IKI_RS25310, IKI_RS18960, IKI_RS25365, IKI_RS23990, IKI_RS25415, IKI_RS25335, IKI_RS05120, IKI_RS24640, WP_000764067.1, IKI_RS18815, IKI_RS25250, IKI_RS16340, IKI_RS25255, IKI_RS25425, IKI_RS24635, IKI_RS24770, WP_000728890.1, IKI_RS16465, WP_001146877.1, IKI_RS16505